One subsystem of Lactobacillus plantarum strain ZS2058 (Tjmoutinho/Lactobacillus), a genome-scale metabolic model of Lactiplantibacillus plantarum: 3 reactions and 1 gene.
The model file names no subsystems; reactions are grouped by the subsystem or pathway that their identifiers have in BiGG, VMH, KEGG or MetaCyc, so a group may be only a fragment of its pathway.

1. rxn07875, EC 1.2.1.-, 1.2.1.86
   H2O + NAD + Geranial <=> NADH + 2 H+ + Geranic acid  (cytosol)
   Genes: 1590_._153_._peg_._1439

2. rxn07876, EC 1.2.1.-
   H2O + NAD + (R)-(+)-Citronellal <=> NADH + 2 H+ + Citronellate  (cytosol)
   Genes: 1590_._153_._peg_._1439

3. rxn07885, EC 1.2.1.-
   H2O + NAD + (S)-(-)-Citronellal <=> NADH + 2 H+ + Citronellate  (cytosol)
   Genes: 1590_._153_._peg_._1439

Subsystem: Geraniol degradation